Chlamy_Recon_0_95_unconstrained041409 (ankueken/SCC): genome-scale metabolic model of an organism or community that the file does not name
File C_reinhardtii_iAM303.xml in the GitHub repository ankueken/SCC.

The model has 279 reactions, 293 metabolites and 0 genes. Metabolites by compartment: chloroplast 71, cytoplasm 68, mitochondrion 52, extracellular 37, Golgi 36, flagellum 19, lumen 10.
The model file names no subsystems; reactions are grouped by the subsystem or pathway that their identifiers have in BiGG, VMH, KEGG or MetaCyc, so a group may be only a fragment of its pathway.

Subsystems (reactions, genes):
- Reactions with no subsystem: 64, 0
- Transport: 31, 0
- Transport, chloroplast: 26, 0
- Exchange and demand reactions: 24, 0
- Pyruvate metabolism: 20, 0
- Glycolysis / Gluconeogenesis: 17, 0
- Transport, mitochondria: 9, 0
- Pentose phosphate pathway: 8, 0
- Transport, Mitochondrial: 7, 0
- Photosynthesis: 7, 0
- Carbon fixation: 7, 0
- Citric Acid Cycle: 6, 0
- Oxidative Phosphorylation: 5, 0
- Glycolysis / Gluconeogenesis;Alanine and aspartate metabolism: 5, 0
- Transport, extracellular: 4, 0
- Transport, flagella: 4, 0
- Glycolysis / Gluconeogenesis;Carbon fixation: 4, 0
- Pentose phosphate pathway;Carbon fixation: 4, 0
- Transport, Golgi Apparatus: 3, 0
- Glyoxylate Metabolism: 3, 0
- TCA cycle: 2, 0
- Starch metabolism: 2, 0
- Transport, thylakoid lumen: 2, 0
- TCA cycle;CO2 fixation: 2, 0
- Anaplerotic Reactions: 2, 0
- Glycolysis / Gluconeogenesis;Pyruvate metabolism: 2, 0
- GlycolysisGluconeogenesis: 1, 0
- Pyruvate metabolism;Glyoxylate metabolism: 1, 0
- Carbon fixation;Pyruvate metabolism: 1, 0
- Glycolysis / Gluconeogenesis;Alanine and aspartate metabolism;Glycine, serine and threonine metabolism: 1, 0
- Transport of unknown mechanism: 1, 0
- Alternate Carbon Metabolism: 1, 0
- Calvin cycle/Pentose phosphate pathway: 1, 0
- Pyruvate metabolism;CO2 fixation: 1, 0
- TCA cycle;Oxidative phosphorylation: 1, 0

Biomass reaction Yeast precursor biomass reaction: 0.906 3-Phospho-D-glycerate + 1.1128 Acetyl-CoA + 0.465 2-Oxoglutarate + 31.114 ATP + 0.265 D-Erythrose 4-phosphate + 0.809 D-Fructose 6-phosphate + 0.145 Glyceraldehyde 3-phosphate + 1.713 D-Glucose 6-phosphate + 1.95 Nicotinamide adenine dinucleotide + 10.809 Nicotinamide adenine dinucleotide phosphate - reduced + 1.237 Oxaloacetate + 0.271 Phosphoenolpyruvate + 2.06 Pyruvate + 0.313 alpha-D-Ribose 5-phosphate => 31.114 ADP + 1.1128 Coenzyme A + 7 H+ + 1.95 Nicotinamide adenine dinucleotide - reduced + 10.809 Nicotinamide adenine dinucleotide phosphate + 31.143 Phosphate